Shewanella oneidensis MR-1 SEED model (ModelSEED/ProjectNotebooks): Polyamine Metabolism
Organism: Shewanella oneidensis
5 reactions and 5 genes.

1. L-Arginine carboxy-lyase (rxn00405), EC 4.1.1.19
   L-Arginine + H+ → CO2 + Agmatine  (cytosol)
   Genes: peg.1707

2. S-Adenosyl-L-methionine carboxy-lyase (rxn00127), EC 4.1.1.50
   S-Adenosyl-L-methionine + H+ → CO2 + S-Adenosylmethioninamine  (cytosol)
   Genes: peg.1708

3. S-Adenosylmethioninamine:putrescine 3-aminopropyltransferase (rxn01406), EC 2.5.1.16
   Putrescine + S-Adenosylmethioninamine ⇌ H+ + 5-Methylthioadenosine + Spermidine  (cytosol)
   Genes: peg.3419

4. Methylthioadenosine methylthioribohydrolase (rxn01021), EC 3.2.2.9
   H2O + 5-Methylthioadenosine ⇌ Adenine + 5-Methylthio-D-ribose  (cytosol)
   Genes: peg.1225

5. L-Ornithine carboxy-lyase (rxn00470), EC 4.1.1.17
   Ornithine + H+ → CO2 + Putrescine  (cytosol)
   Genes: peg.295